Folate biosynthesis in an organism or community that the file does not name
Subsystem of SRR9220463.asm1 (Gibbons-Lab/2021_microbiome_course_data), a genome-scale metabolic model of an organism or community that the file does not name. It holds 5 reactions and 6 genes.
The model file names no subsystems; reactions are grouped by the subsystem or pathway that their identifiers have in BiGG, VMH, KEGG or MetaCyc, so a group may be only a fragment of its pathway.

1. Dihydrofolate:NAD+ oxidoreductase (DHFOR), EC 1.5.1.3
   Folate + H+ + Nicotinamide adenine dinucleotide - reduced -> 7,8-Dihydrofolate + Nicotinamide adenine dinucleotide  (cytosol)
   Genes: k141_159_215 or k141_254_174
   KEGG R02235; MetaNetX MNXR97399

2. Dihydroneopterin aldolase (DHNPA_1)
   Dihydroneopterin -> 2 Amino 4 hydroxy 6 hydroxymethyl 7 8 dihydropteridine + Glycolaldehyde  (cytosol)
   Genes: k141_148_48 or k141_159_305
   MetaNetX MNXR138235

3. Dihydropteroate synthase (DHPS)
   2 Amino 4 hydroxy 6 hydroxymethyl 7 8 dihydropteridine + 4-Aminobenzoate -> Dihydropteroate + H2O  (cytosol)
   Genes: k141_148_160 or k141_67_6
   MetaNetX MNXR142732

4. 5,6,7,8-Tetrahydrofolate:NAD+ oxidoreductase (THFOR1), EC 1.5.1.3
   Folate + 2 H+ + 2 Nicotinamide adenine dinucleotide - reduced -> 2 Nicotinamide adenine dinucleotide + 5,6,7,8-Tetrahydrofolate  (cytosol)
   Genes: k141_159_215 or k141_254_174
   KEGG R00937; MetaNetX MNXR104809

5. 5,6,7,8-Tetrahydrofolate:NADP+ oxidoreductase (THFOR2), EC 1.5.1.3
   Folate + 2 H+ + 2 Nicotinamide adenine dinucleotide phosphate - reduced -> 2 Nicotinamide adenine dinucleotide phosphate + 5,6,7,8-Tetrahydrofolate  (cytosol)
   Genes: k141_159_215 or k141_254_174
   KEGG R00940; MetaNetX MNXR104810